Arginine and proline metabolism in Thermobaculum terrenum (strain ATCC BAA-798 / YNP1)
Subsystem of Path2Models BMID000000141344, a genome-scale metabolic model of Thermobaculum terrenum (strain ATCC BAA-798 / YNP1). It holds 45 reactions and 60 genes.
The model assigns no subsystems; reactions are grouped by the KEGG pathway of their KEGG reaction, so a group may be only a fragment of its pathway. Arrows are two-way because the pipeline did not curate directions.

reaction | equation | compartment | EC | gene rule | PMID
L-Glutamate:ammonia ligase (ADP-forming) | H(+) + L-glutamine zwitterion + ADP + phosphate <=> NH4(+) + ATP + L-glutamate | intracellular | 6.3.1.2 | Tter_1389 or Tter_1390 or MetaCyc_GHMJ_1431_MONOMER or MetaCyc_GHMJ_1430_MONOMER | -
L-glutamate:NAD+ oxidoreductase (deaminating) | H2O + NAD(+) + L-glutamate <=> H(+) + NADH(2-) + NH4(+) + 2-oxoglutarate | intracellular | 1.4.1.2, 1.4.1.3, 1.4.1.4 | Tter_0805 or Tter_0256 or Tter_0473 | -
L-Glutamate:NADP+ oxidoreductase (deaminating) | H2O + NADP(+) + L-glutamate <=> H(+) + NH4(+) + 2-oxoglutarate + NADPH | intracellular | 1.4.1.13, 1.4.1.2, 1.4.1.3, 1.4.1.4 | Tter_0805 or Tter_0256 or Tter_0473 or MetaCyc_GHMJ_481_MONOMER | -
N2-Acetyl-L-ornithine:2-oxoglutarate aminotransferase | 2-oxoglutarate + N(2)-acetyl-L-ornithine zwitterion <=> 2-acetamido-5-oxopentanoate + L-glutamate | intracellular | 2.6.1.11 | Tter_0321 or MetaCyc_GHMJ_328_MONOMER | -
N-acetyl-L-glutamate-5-semialdehyde:NADP+ 5-oxidoreductase (phosphrylating) | H(+) + N-acetyl-L-gamma-glutamyl phosphate(3-) + NADPH <=> 2-acetamido-5-oxopentanoate + NADP(+) + phosphate | intracellular | 1.2.1.38 | Tter_0319 or MetaCyc_GHMJ_326_MONOMER | -
(S)-1-pyrroline-5-carboxylate:NADP+ oxidoreductase | 2 H2O + (S)-1-pyrroline-5-carboxylate + NADP(+) <=> H(+) + NADPH + L-glutamate | intracellular | 1.5.1.12 | Tter_0870 | -
(S)-1-pyrroline-5-carboxylate:NAD+ oxidoreductase | 2 H2O + (S)-1-pyrroline-5-carboxylate + NAD(+) <=> H(+) + NADH(2-) + L-glutamate | intracellular | 1.5.1.-, 1.5.1.12 | Tter_0870 | -
L-erythro-4-hydroxyglutamate:2-oxoglutarate aminotransferase | 2-oxoglutarate + 4-hydroxy-L-glutamate(1-) <=> L-glutamate + D-4-hydroxy-2-oxoglutarate | intracellular | 2.6.1.1, 2.6.1.23 | Tter_0256 | -
D-4-Hydroxy-2-oxoglutarate glyoxylate-lyase | pyruvate + glyoxylate <=> D-4-hydroxy-2-oxoglutarate | intracellular | 4.1.1.3, 4.1.2.14, 4.1.3.16 | Tter_2730 | -
D-Aspartate:2-oxoglutarate aminotransferase | 4-hydroxy-L-glutamate(1-) + oxaloacetate <=> D-4-hydroxy-2-oxoglutarate + D-aspartate(1-) | intracellular | 2.6.1.21 | Tter_0256 | -
L-Glutamate 5-semialdehyde:NAD+ oxidoreductase | H2O + L-glutamic 5-semialdehyde zwitterion + NAD(+) <=> 2 H(+) + NADH(2-) + L-glutamate | intracellular | 1.5.1.12 | Tter_0870 | -
L-Glutamine amidohydrolase | H2O + L-glutamine zwitterion <=> NH4(+) + L-glutamate | intracellular | 1.4.1.13, 1.4.7.1, 3.5.1.2, 3.5.1.38, 4.3.3.6, 6.3.5.4, 6.3.5.5 | Tter_1389 or Tter_1390 or MetaCyc_GHMJ_2887_MONOMER or MetaCyc_GHMJ_2890_MONOMER or MetaCyc_GHMJ_481_MONOMER or MetaCyc_GHMJ_1193_MONOMER or MetaCyc_GHMJ_1411_MONOMER or MetaCyc_GHMJ_1412_MONOMER or MetaCyc_GHMJ_1670_MONOMER or MetaCyc_GHMJ_482_MONOMER | -
acetyl-CoA:L-glutamate N-acetyltransferase | H(+) + CoA + N-acetyl-L-glutamate(2-) <=> acetyl-CoA(4-) + L-glutamate | intracellular | 2.1.4.1, 2.3.1.1 | MetaCyc_GHMJ_321_MONOMER | -
L-Arginine iminohydrolase | H2O + L-argininium(1+) <=> NH4(+) + L-citrulline zwitterion | intracellular | 3.5.3.15, 3.5.3.6 | Tter_0439 or Tter_0565 or MetaCyc_GHMJ_446_MONOMER or MetaCyc_GHMJ_574_MONOMER | -
L-Citrulline:L-aspartate ligase (AMP-forming) | H(+) + diphosphate(3-) + AMP + (N(omega)-L-arginino)succinate(1-) <=> L-citrulline zwitterion + ATP + L-aspartate(1-) | intracellular | 6.3.4.5 | Tter_0313 or Tter_0324 or MetaCyc_GHMJ_320_MONOMER or MetaCyc_GHMJ_331_MONOMER | -
L-Arginine,NADPH:oxygen oxidoreductase (nitric-oxide-forming) | 4 H2O + 2 L-citrulline zwitterion + 2 nitric oxide + 3 NADP(+) <=> H(+) + 4 dioxygen + 3 NADPH + 2 L-argininium(1+) | intracellular | 1.14.13.165, 1.14.13.39 | Tter_0439 or Tter_0565 or MetaCyc_GHMJ_2629_MONOMER | -
2-(Nomega-L-arginino)succinate arginine-lyase (fumarate-forming) | L-argininium(1+) + fumarate(2-) <=> (N(omega)-L-arginino)succinate(1-) | intracellular | 4.3.2.1 | Tter_0314 or MetaCyc_GHMJ_321_MONOMER | -
L-Arginine,NADPH:oxygen oxidoreductase (N-(omega)-hydroxyarginine-forming) | H(+) + dioxygen + NADPH + L-argininium(1+) <=> H(+) + N(omega)-hydroxyarginine + H2O + NADP(+) | intracellular | 1.14.13.165, 1.14.13.39 | MetaCyc_GHMJ_2629_MONOMER | -
L-Proline:NADP+ 5-oxidoreductase | 2 H(+) + (S)-1-pyrroline-5-carboxylate + NADPH <=> L-proline + NADP(+) | intracellular | 1.5.1.2 | Tter_1437 or Tter_0599 or MetaCyc_GHMJ_1481_MONOMER | -
trans-4-Hydroxy-L-proline:NADP+ 5-oxidoreductase | H(+) + H(+) + NADPH + 1-pyrroline-3-hydroxy-5-carboxylate <=> NADP(+) + trans-4-hydroxy-L-proline zwitterion | intracellular | 1.5.1.12, 1.5.1.2 | Tter_1437 | -
trans-4-Hydroxy-L-proline:NAD+ 5-oxidoreductase | H(+) + H(+) + NADH(2-) + 1-pyrroline-3-hydroxy-5-carboxylate <=> NAD(+) + trans-4-hydroxy-L-proline zwitterion | intracellular | 1.5.1.12, 1.5.1.2 | Tter_1437 | -
trans-4-Hydroxy-L-proline:(acceptor) oxidoreductase | H(+) + FADH2 + 1-pyrroline-3-hydroxy-5-carboxylate <=> trans-4-hydroxy-L-proline zwitterion + FAD | intracellular | 1.5.-.-, 1.5.1.12, 1.5.99.8 | Tter_1437 | -
L-Proline:NAD+ 5-oxidoreductase | H(+) + H(+) + NADH(2-) + (S)-1-pyrroline-5-carboxylate <=> L-proline + NAD(+) | intracellular | 1.5.1.2, 1.5.99.8 | Tter_1437 or Tter_0599 | -
L-1-Pyrroline-3-hydroxy-5-carboxylate:NAD+ oxidoreductase | 2 H2O + NAD(+) + 1-pyrroline-3-hydroxy-5-carboxylate <=> H(+) + NADH(2-) + 4-hydroxy-L-glutamate(1-) | intracellular | 1.5.1.-, 1.5.1.12 | Tter_0870 | -
L-1-Pyrroline-3-hydroxy-5-carboxylate:NADP+ oxidoreductase | 2 H2O + NADP(+) + 1-pyrroline-3-hydroxy-5-carboxylate <=> H(+) + 4-hydroxy-L-glutamate(1-) + NADPH | intracellular | 1.5.1.12 | Tter_0870 | -
L-erythro-4-Hydroxyglutamate:NAD+ oxidoreductase | H2O + L-4-hydroxyglutamate semialdehyde + NAD(+) <=> 2 H(+) + NADH(2-) + 4-hydroxy-L-glutamate(1-) | intracellular | 1.5.1.12, 1.5.99.8 | Tter_0870 or Tter_0599 | -
4-aminobutanal:NAD+ 1-oxidoreductase | H2O + 4-ammoniobutanal + NAD(+) <=> 2 H(+) + NADH(2-) + 4-aminobutanoate | intracellular | 1.2.1.-, 1.2.1.19, 1.2.1.3 | Tter_0212 or Tter_0560 | -
4-Aminobutyraldehyde:NAD+ oxidoreductase | H2O + 4-ammoniobutanal + NADP(+) <=> 2 H(+) + 4-aminobutanoate + NADPH | intracellular | 1.2.1.3 | Tter_0212 or Tter_0560 | -
N4-Acetylaminobutanal:NAD+ oxidoreductase | 2 H(+) + NADH(2-) + 4-acetamidobutanoate <=> 4-acetamidobutanal + H2O + NAD(+) | intracellular | 1.2.1.3 | Tter_0212 or Tter_0560 or MetaCyc_GHMJ_217_MONOMER or MetaCyc_GHMJ_569_MONOMER or MetaCyc_GHMJ_892_MONOMER or MetaCyc_GHMJ_1279_MONOMER | -
N-succinyl-L-glutamate 5-semialdehyde:NAD+ oxidoreductase | 2 H(+) + NADH(2-) + N-(3-carboxylatopropanoyl)-L-glutamate(3-) <=> N-succinyl-L-glutamic 5-semialdehyde(2-) + H2O + NAD(+) | intracellular | 1.2.1.71 | MetaCyc_GHMJ_217_MONOMER or MetaCyc_GHMJ_569_MONOMER or MetaCyc_GHMJ_892_MONOMER or MetaCyc_GHMJ_1279_MONOMER | -
L-proline:(acceptor) oxidoreductase | H(+) + AH2 + (S)-1-pyrroline-5-carboxylate <=> L-proline + an oxidized electron acceptor | intracellular | 1.5.99.8 | Tter_0599 or Tter_1437 or MetaCyc_GHMJ_608_MONOMER | -
R00135 | H2O + a peptide <=> L-proline + a peptide | intracellular | 3.4.11.5 | Tter_2662 | -
L-ornithine ammonia-lyase (cyclizing; L-proline-forming) | L-ornithinium(1+) <=> L-proline + NH4(+) | intracellular | 4.3.1.12 | Tter_0841 or MetaCyc_GHMJ_2813_MONOMER or MetaCyc_GHMJ_863_MONOMER | -
4-Guanidinobutanamide amidohydrolase | H2O + 4-guanidiniumylbutanamide(1+) <=> 4-guanidinobutanoic acid zwitterion + NH4(+) | intracellular | 3.5.1.4 | MetaCyc_GHMJ_466_MONOMER or MetaCyc_GHMJ_58_MONOMER | -
Carbon-dioxide:ammonia ligase (ADP-forming,carbamate-phosphorylating) | 3 H(+) + carbamoyl phosphate(2-) + 2 ADP + phosphate <=> CO(2) + NH4(+) + H2O + 2 ATP | intracellular | 6.3.4.16 | MetaCyc_GHMJ_1411_MONOMER or MetaCyc_GHMJ_1412_MONOMER | -
S-adenosyl-L-methionine carboxy-lyase [(5-deoxy-5-adenosyl)(3-aminopropyl)methylsulfonium-forming] | H(+) + S-adenosyl-L-methionine <=> CO(2) + S-adenosylmethioninaminium | intracellular | 4.1.1.50 | Tter_0295 or MetaCyc_GHMJ_301_MONOMER | -
S-adenosylmethioninamine:putrescine 3-aminopropyltransferase | H(+) + spermidine(3+) + 5'-S-methyl-5'-thioadenosine <=> putrescine + S-adenosylmethioninaminium | intracellular | 2.5.1.16 | MetaCyc_GHMJ_272_MONOMER | -
S-adenosylmethioninamine:spermidine 3-aminopropyltransferase | H(+) + 5'-S-methyl-5'-thioadenosine + spermine(4+) <=> spermidine(3+) + S-adenosylmethioninaminium | intracellular | 2.5.1.16, 2.5.1.22 | MetaCyc_GHMJ_272_MONOMER or MetaCyc_GHMJ_450_MONOMER or MetaCyc_GHMJ_961_MONOMER | -
N-(omega)-Hydroxyarginine,NADPH:oxygen oxidoreductase (nitric-oxide-forming) | H(+) + 2 H2O + 2 L-citrulline zwitterion + 2 nitric oxide + NADP(+) <=> 2 H(+) + 2 N(omega)-hydroxyarginine + 2 dioxygen + NADPH | intracellular | 1.14.13.165, 1.14.13.39 | MetaCyc_GHMJ_2629_MONOMER | -
Carbamoyl-phosphate:L-ornithine carbamoyltransferase | H(+) + L-citrulline zwitterion + phosphate <=> L-ornithinium(1+) + carbamoyl phosphate(2-) | intracellular | 2.1.3.3 | MetaCyc_GHMJ_1414_MONOMER | -
N2-Acetyl-L-ornithine amidohydrolase | H2O + N(2)-acetyl-L-ornithine zwitterion <=> L-ornithinium(1+) + acetate | intracellular | 3.5.1.14, 3.5.1.16 | MetaCyc_GHMJ_725_MONOMER | -
ATP:N-acetyl-L-glutamate 5-phosphotransferase | ATP + N-acetyl-L-glutamate(2-) <=> N-acetyl-L-gamma-glutamyl phosphate(3-) + ADP | intracellular | 2.7.2.8 | Tter_0320 or MetaCyc_GHMJ_327_MONOMER | -
Creatinine amidohydrolase | creatinine + H2O <=> creatine zwitterion | intracellular | 3.5.2.10 | Tter_1978 or MetaCyc_GHMJ_2039_MONOMER | -
Creatine amidinohydrolase | H2O + creatine zwitterion <=> urea + sarcosine | intracellular | 3.5.3.3 | MetaCyc_GHMJ_1711_MONOMER | -
R03314 | H(+) + H2O + (S)-1-pyrroline-5-carboxylate <=> L-glutamic 5-semialdehyde zwitterion | intracellular | - | - | -